Tryptophan metabolism - Prochlorococcus marinus MIT 9313
KEGG pathway pmt00380
Organism: Prochlorococcus marinus MIT 9313 (Prokaryotes > Bacteria > Cyanobacteriota > Prochlorococcus)
Genes are placed on KEGG's reference pathway by orthology. The organism may not use every step.
Class: Metabolism > Amino acid metabolism

## Reactions
* Indole-3-acetaldehyde => Indole-3-acetate. Indole-3-acetaldehyde + NAD+ + H2O <=> Indole-3-acetate + NADH + H+ (R02678, EC 1.2.1.3). Catalysed by aldehyde dehydrogenase (NAD+): PMT_0191.
* (Indol-3-yl)acetamide => Indole-3-acetate. (Indol-3-yl)acetamide + H2O <=> Indole-3-acetate + Ammonia (R03096, EC 3.5.1.4). Catalysed by amidase: unnamed protein product (PMT_1297).
* 2-Oxoadipate => Glutaryl-CoA. 2-Oxoadipate + CoA + NAD+ <=> Glutaryl-CoA + CO2 + NADH + H+ (R01933, EC 1.2.1.-). Catalysed by dihydrolipoyl dehydrogenase: PMT_0335.
* 5-Hydroxyindoleacetaldehyde => 5-Hydroxyindoleacetate. 5-Hydroxyindoleacetaldehyde + NAD+ + H2O <=> 5-Hydroxyindoleacetate + H+ + NADH (R04903, EC 1.2.1.3). Catalysed by aldehyde dehydrogenase (NAD+): PMT_0191.
